KBase model GCF_000012665.1: Oxidative Phosphorylation
Organism: Oleidesulfovibrio alaskensis G20
9 reactions and 16 genes.
The model file names no subsystems; reactions are grouped by the subsystem or pathway that their identifiers have in BiGG, VMH, KEGG or MetaCyc, so a group may be only a fragment of its pathway.

1. hydrogenase (ubiquinone-8: 2 protons), EC 1.18.99.1
   2 H+ [cytosol] + H2 [cytosol] + Ubiquinone-8 [cytosol] → 2 H+ [extracellular space] + Ubiquinol-8 [cytosol]
   Genes: (DDE_RS17215 and DDE_RS17210) or (DDE_RS14710 and DDE_RS08690)

2. succinate dehyrdogenase
   FADH2 + Ubiquinone-8 → FAD + H+ + Ubiquinol-8  (cytosol)
   Genes: DDE_RS05655 and DDE_RS05650

3. quinone reductase, EC 1.6.5.2, 1.6.5.3
   NADH + H+ + 2-Demethylmenaquinone 8 → NAD + 2-Demethylmenaquinol 8  (cytosol)
   Genes: DDE_RS02890 and DDE_RS10025

4. formate dehydrogenase (quinone-8: 2 protons), EC 1.2.2.1
   Formate [cytosol] + 3 H+ [cytosol] + Ubiquinone-8 [cytosol] → CO2 [cytosol] + 2 H+ [extracellular space] + Ubiquinol-8 [cytosol]
   Genes: DDE_RS03045 and DDE_RS16110 and DDE_RS16115 and DDE_RS03645 and DDE_RS03210 and DDE_RS03205

5. Hydrogenase (Demethylmenaquinone-8: 2 protons), EC 1.18.99.1
   2 H+ [cytosol] + H2 [cytosol] + 2-Demethylmenaquinone 8 [cytosol] → 2 H+ [extracellular space] + 2-Demethylmenaquinol 8 [cytosol]
   Genes: DDE_RS17215 and DDE_RS17210

6. NADH dehydrogenase (menaquinone-8 & 0 protons), EC 1.6.5.3
   NADH + H+ + Menaquinone 8 → NAD + Menaquinol 8  (cytosol)
   Genes: DDE_RS02890 and DDE_RS10025

7. cytochrome oxidase bd (menaquinol-8: 2 protons)
   0.5 O2 [cytosol] + 2 H+ [cytosol] + Menaquinol 8 [cytosol] → H2O [cytosol] + 2 H+ [extracellular space] + Menaquinone 8 [cytosol]
   Genes: DDE_RS14710 or DDE_RS14715

8. glycerol-3-phosphate dehydrogenase (menaquinone-8), EC 1.1.99.5
   Glycerol-3-phosphate + Menaquinone 8 → Glycerone-phosphate + Menaquinol 8  (cytosol)
   Genes: DDE_RS01810

9. Hydrogenase (menaquinone8: 2 protons), EC 1.18.99.1
   2 H+ [cytosol] + H2 [cytosol] + Menaquinone 8 [cytosol] → 2 H+ [extracellular space] + Menaquinol 8 [cytosol]
   Genes: DDE_RS17215 and DDE_RS17210

Genes: DDE_RS17215, DDE_RS17210, DDE_RS14710, DDE_RS08690, DDE_RS05655, DDE_RS05650, DDE_RS02890, DDE_RS10025, DDE_RS03045, DDE_RS16110, DDE_RS16115, DDE_RS03645, DDE_RS03210, DDE_RS03205, DDE_RS01810, DDE_RS14715